A KEGG organism pathway
Organism: Aeromonas hydrophila ML09-119 (Prokaryotes > Bacteria > other Gammaproteobacteria > Aeromonas) (part 2 of 3)
Projected from a reference pathway through KEGG orthologs, so not all of it need apply to this organism.

Reaction sequence 15:
Step 2: Prephenate <=> Phenylpyruvate. Prephenate <=> Phenylpyruvate + H2O + CO2 (R01373, EC 4.2.1.51). Catalysed by chorismate mutase / prephenate dehydratase: AHML_05850.
Step 3: Phenylpyruvate <=> L-Phenylalanine. L-Phenylalanine + 2-Oxoglutarate <=> Phenylpyruvate + L-Glutamate (R00694, EC 2.6.1.1, 2.6.1.57, 2.6.1.9). Catalysed by aspartate aminotransferase: AHML_15015; histidinol-phosphate aminotransferase: AHML_12055; aromatic-amino-acid transaminase: AHML_03205.

Reaction sequence 16:
Step 1: L-Serine <=> O-Acetyl-L-serine. L-Serine + Acetyl-CoA <=> O-Acetyl-L-serine + CoA (R00586, EC 2.3.1.30). Catalysed by serine O-acetyltransferase: cysE (AHML_00990).
Step 2: O-Acetyl-L-serine + Hydrogen sulfide <=> L-Cysteine. O-Acetyl-L-serine + Hydrogen sulfide <=> L-Cysteine + Acetate (R00897, EC 2.5.1.47). Catalysed by cysteine synthase: AHML_16375.

Reaction sequence 17 (genes listed for only part of it):
Step 1: D-Glyceraldehyde 3-phosphate + Pyruvate <=> 1-Deoxy-D-xylulose 5-phosphate. Pyruvate + D-Glyceraldehyde 3-phosphate <=> 1-Deoxy-D-xylulose 5-phosphate + CO2 (R05636, EC 2.2.1.7). Catalysed by 1-deoxy-D-xylulose-5-phosphate synthase: AHML_17740.
Step 2: 1-Deoxy-D-xylulose 5-phosphate <=> 2-C-Methyl-D-erythritol 4-phosphate. 2-C-Methyl-D-erythritol 4-phosphate + NADP+ <=> 1-Deoxy-D-xylulose 5-phosphate + NADPH + H+ (R05688, EC 1.1.1.267). Catalysed by 1-deoxy-D-xylulose-5-phosphate reductoisomerase: AHML_06280.
Step 3: 2-C-Methyl-D-erythritol 4-phosphate <=> 4-(Cytidine 5'-diphospho)-2-C-methyl-D-erythritol. 2-C-Methyl-D-erythritol 4-phosphate + CTP <=> 4-(Cytidine 5'-diphospho)-2-C-methyl-D-erythritol + Diphosphate (R05633, EC 2.7.7.60). Catalysed by 2-C-methyl-D-erythritol 4-phosphate cytidylyltransferase: AHML_04195.
Step 4: 4-(Cytidine 5'-diphospho)-2-C-methyl-D-erythritol <=> 2-Phospho-4-(cytidine 5'-diphospho)-2-C-methyl-D-erythritol. 4-(Cytidine 5'-diphospho)-2-C-methyl-D-erythritol + ATP <=> 2-Phospho-4-(cytidine 5'-diphospho)-2-C-methyl-D-erythritol + ADP (R05634, EC 2.7.1.148). Catalysed by 4-diphosphocytidyl-2-C-methyl-D-erythritol kinase: ipk (AHML_16955).
Step 5: 2-Phospho-4-(cytidine 5'-diphospho)-2-C-methyl-D-erythritol <=> 2-C-Methyl-D-erythritol 2,4-cyclodiphosphate. 2-Phospho-4-(cytidine 5'-diphospho)-2-C-methyl-D-erythritol <=> 2-C-Methyl-D-erythritol 2,4-cyclodiphosphate + CMP (R05637, EC 4.6.1.12). Catalysed by 2-C-methyl-D-erythritol 2,4-cyclodiphosphate synthase: AHML_04200.
Step 6: 2-C-Methyl-D-erythritol 2,4-cyclodiphosphate <=> 1-Hydroxy-2-methyl-2-butenyl 4-diphosphate. 2-C-Methyl-D-erythritol 2,4-cyclodiphosphate + 2 Reduced ferredoxin <=> 1-Hydroxy-2-methyl-2-butenyl 4-diphosphate + H2O + 2 Oxidized ferredoxin (R08689, EC 1.17.7.1). Catalysed by (E)-4-hydroxy-3-methylbut-2-enyl-diphosphate synthase: AHML_09705. Alternatively: 1-Hydroxy-2-methyl-2-butenyl 4-diphosphate + H2O + Oxidized flavodoxin <=> 2-C-Methyl-D-erythritol 2,4-cyclodiphosphate + Reduced flavodoxin (R10859, EC 1.17.7.3). Catalysed by (E)-4-hydroxy-3-methylbut-2-enyl-diphosphate synthase: AHML_09705.
Step 7: 1-Hydroxy-2-methyl-2-butenyl 4-diphosphate <=> Isopentenyl diphosphate. 1-Hydroxy-2-methyl-2-butenyl 4-diphosphate + 2 Reduced ferredoxin + 2 H+ <=> Isopentenyl diphosphate + 2 Oxidized ferredoxin + H2O (R05884, EC 1.17.7.4). Catalysed by 4-hydroxy-3-methylbut-2-en-1-yl diphosphate reductase: ispH (AHML_03520).
Step 8: Isopentenyl diphosphate <=> Dimethylallyl diphosphate. Reaction R01123. No gene is listed for this step.

Reaction sequence 18 (genes listed for only part of it):
Step 1: L-Aspartate <=> 4-Phospho-L-aspartate. Reaction R00480 (AHML_13660, AHML_19725, thrA, metL), as in step 1 of reaction sequence 12.
Step 2: 4-Phospho-L-aspartate <=> L-Aspartate 4-semialdehyde. Reaction R02291 (AHML_10505, AHML_14215), as in step 2 of reaction sequence 12.
Step 3: L-Aspartate 4-semialdehyde <=> (2S,4S)-4-Hydroxy-2,3,4,5-tetrahydrodipicolinate. L-Aspartate 4-semialdehyde + Pyruvate <=> (2S,4S)-4-Hydroxy-2,3,4,5-tetrahydrodipicolinate + H2O (R10147, EC 4.3.3.7). Catalysed by 4-hydroxy-tetrahydrodipicolinate synthase: AHML_04540, AHML_14945, AHML_20185.
Step 4: (2S,4S)-4-Hydroxy-2,3,4,5-tetrahydrodipicolinate <=> 2,3,4,5-Tetrahydrodipicolinate. 2,3,4,5-Tetrahydrodipicolinate + NAD+ + H2O <=> (2S,4S)-4-Hydroxy-2,3,4,5-tetrahydrodipicolinate + NADH + H+ (R04198, EC 1.17.1.8). Catalysed by 4-hydroxy-tetrahydrodipicolinate reductase: AHML_14465. Alternatively: 2,3,4,5-Tetrahydrodipicolinate + NADP+ + H2O <=> (2S,4S)-4-Hydroxy-2,3,4,5-tetrahydrodipicolinate + NADPH + H+ (R04199, EC 1.17.1.8). Catalysed by 4-hydroxy-tetrahydrodipicolinate reductase: AHML_14465.
Step 5: 2,3,4,5-Tetrahydrodipicolinate <=> LL-2,6-Diaminoheptanedioate. Reaction R07613. No gene is listed for this step.
Step 6: LL-2,6-Diaminoheptanedioate <=> meso-2,6-Diaminoheptanedioate (R02735, EC 5.1.1.7). Catalysed by diaminopimelate epimerase: dapF (AHML_02440).
Step 7: meso-2,6-Diaminoheptanedioate <=> L-Lysine. meso-2,6-Diaminoheptanedioate <=> L-Lysine + CO2 (R00451, EC 4.1.1.20). Catalysed by diaminopimelate decarboxylase: AHML_02435.

Reaction sequence 19:
Step 1: L-Valine <=> 3-Methyl-2-oxobutanoic acid. Reaction R01214 (AHML_21920), as in step 5 of reaction sequence 2.
Step 2: 3-Methyl-2-oxobutanoic acid <=> 2-Dehydropantoate. 5,10-Methylenetetrahydrofolate + 3-Methyl-2-oxobutanoic acid + H2O <=> Tetrahydrofolate + 2-Dehydropantoate (R01226, EC 2.1.2.11). Catalysed by 3-methyl-2-oxobutanoate hydroxymethyltransferase: panB (AHML_18730).
Step 3: 2-Dehydropantoate <=> (R)-Pantoate. (R)-Pantoate + NADP+ <=> 2-Dehydropantoate + NADPH + H+ (R02472, EC 1.1.1.169). Catalysed by 2-dehydropantoate 2-reductase: AHML_06015.
Step 4: New starting compound: L-Aspartate <=> beta-Alanine. L-Aspartate <=> beta-Alanine + CO2 (R00489, EC 4.1.1.15). Catalysed by glutamate decarboxylase: AHML_18535.
Step 5: (R)-Pantoate + beta-Alanine <=> Pantothenate. ATP + (R)-Pantoate + beta-Alanine <=> AMP + Diphosphate + Pantothenate (R02473, EC 6.3.2.1). Catalysed by pantoate--beta-alanine ligase: panC (AHML_18735).

Reaction sequence 20 (genes listed for only part of it):
Step 1: Ammonia <=> L-Glutamine. ATP + L-Glutamate + Ammonia <=> ADP + Orthophosphate + L-Glutamine (R00253, EC 6.3.1.2). Catalysed by glutamine synthetase: AHML_01365, AHML_21800.
Step 2: L-Glutamine <=> Carbamoyl phosphate. 2 ATP + L-Glutamine + HCO3- + H2O <=> 2 ADP + Orthophosphate + L-Glutamate + Carbamoyl phosphate (R00575, EC 6.3.5.5). Catalysed by carbamoyl-phosphate synthase large subunit: carB (AHML_14455); carbamoyl-phosphate synthase small subunit: AHML_14460.
Step 3: Carbamoyl phosphate <=> L-Citrulline. Carbamoyl phosphate + L-Ornithine <=> Orthophosphate + L-Citrulline (R01398, EC 2.1.3.3). Catalysed by ornithine carbamoyltransferase: AHML_03050, AHML_21555.
Step 4: L-Citrulline <=> N-(L-Arginino)succinate. ATP + L-Citrulline + L-Aspartate <=> AMP + Diphosphate + N-(L-Arginino)succinate (R01954, EC 6.3.4.5). Catalysed by argininosuccinate synthase: AHML_03055.
Step 5: N-(L-Arginino)succinate <=> L-Arginine. N-(L-Arginino)succinate <=> Fumarate + L-Arginine (R01086, EC 4.3.2.1). Catalysed by argininosuccinate lyase: AHML_03060.
Step 6: L-Arginine <=> CO2 + Ammonia. Reaction R13308. No gene is listed for this step.

Reaction sequence 21 (genes listed for only part of it):
Step 1: D-Glucose 1-phosphate <=> ADP-glucose. ATP + D-Glucose 1-phosphate <=> Diphosphate + ADP-glucose (R00948, EC 2.7.7.27). Catalysed by glucose-1-phosphate adenylyltransferase: AHML_13170, AHML_14535, glgC (AHML_20195).
Step 2: ADP-glucose <=> Amylose. ADP-glucose + Amylose <=> ADP + Amylose (R02421, EC 2.4.1.21). Catalysed by starch synthase: glgA (AHML_20200).
Step 3: Amylose <=> Starch (R02110, EC 2.4.1.18). Catalysed by 1,4-alpha-glucan branching enzyme: AHML_19120.
Step 4: Starch <=> Maltodextrin. Starch + n H2O <=> (n+1) Maltodextrin (R11261, EC 3.2.1.68). Catalysed by isoamylase: AHML_10995, AHML_19115.
Step 5: Maltodextrin <=> 1-alpha-D-[(1->4)-alpha-D-Glucosyl](n-1)-alpha-D-glucopyranoside. Reaction R01824. No gene is listed for this step.
Step 6: 1-alpha-D-[(1->4)-alpha-D-Glucosyl](n-1)-alpha-D-glucopyranoside <=> alpha,alpha-Trehalose. Reaction R11256. No gene is listed for this step.

Reaction sequence 22 (genes listed for only part of it):
Step 1: Dimethylallyl diphosphate + Isopentenyl diphosphate <=> Geranyl diphosphate. Dimethylallyl diphosphate + Isopentenyl diphosphate <=> Diphosphate + Geranyl diphosphate (R01658, EC 2.5.1.1). Catalysed by farnesyl diphosphate synthase: AHML_17735.
Step 2: Geranyl diphosphate + Isopentenyl diphosphate <=> trans,trans-Farnesyl diphosphate. Geranyl diphosphate + Isopentenyl diphosphate <=> Diphosphate + trans,trans-Farnesyl diphosphate (R02003, EC 2.5.1.10). Catalysed by farnesyl diphosphate synthase: AHML_17735.
Step 3: trans,trans-Farnesyl diphosphate + Isopentenyl diphosphate <=> Geranylgeranyl diphosphate. Reaction R02061. No gene is listed for this step.

Further reactions:
* 3-Oxo-OPC8-CoA <=> OPC6-CoA. OPC6-CoA + Acetyl-CoA <=> CoA + 3-Oxo-OPC8-CoA (R07891, EC 2.3.1.16). Catalysed by acetyl-CoA acyltransferase: fadA (AHML_00735), fadI (AHML_12265).
* 3-Oxo-OPC6-CoA <=> OPC4-CoA. OPC4-CoA + Acetyl-CoA <=> CoA + 3-Oxo-OPC6-CoA (R07895, EC 2.3.1.16). Catalysed by acetyl-CoA acyltransferase: fadA, fadI.
* 3-Oxo-OPC4-CoA <=> (+)-7-Isojasmonic acid CoA. (+)-7-Isojasmonic acid CoA + Acetyl-CoA <=> CoA + 3-Oxo-OPC4-CoA (R07899, EC 2.3.1.16). Catalysed by acetyl-CoA acyltransferase: fadA, fadI.
* Acetyl-CoA <=> Acetoacetyl-CoA. 2 Acetyl-CoA <=> CoA + Acetoacetyl-CoA (R00238, EC 2.3.1.16, 2.3.1.9). Catalysed by acetyl-CoA C-acetyltransferase: AHML_12330; acetyl-CoA acyltransferase: fadA, fadI.
* trans-Anhydromevalonate 5-phosphate <=> Isopentenyl phosphate. trans-Anhydromevalonate 5-phosphate <=> Isopentenyl phosphate + CO2 (R12895, EC 4.1.1.126). Catalysed by flavin prenyltransferase: AHML_18785.
* 2-Phosphoglycolate <=> Glycolate. 2-Phosphoglycolate + H2O <=> Glycolate + Orthophosphate (R01334, EC 3.1.3.18). Catalysed by phosphoglycolate phosphatase: AHML_17070.
* Hydrogen peroxide <=> Oxygen. 2 Hydrogen peroxide <=> Oxygen + 2 H2O (R00009, EC 1.11.1.6). Catalysed by catalase: AHML_21115.
* Glyoxylate + L-Glutamate <=> 2-Oxoglutarate + Glycine. Glycine + 2-Oxoglutarate <=> Glyoxylate + L-Glutamate (R00372, EC 2.6.1.-). Catalysed by 2-aminoadipate transaminase: AHML_18485.
* Glycine <=> L-Serine. 5,10-Methylenetetrahydrofolate + Glycine + H2O <=> Tetrahydrofolate + L-Serine (R00945, EC 2.1.2.1). Catalysed by glycine hydroxymethyltransferase: glyA (AHML_17825).
* Hydroxypyruvate <=> D-Glycerate. D-Glycerate + NAD+ <=> Hydroxypyruvate + NADH + H+ (R01388, EC 1.1.1.29). Catalysed by glycerate dehydrogenase: AHML_17300.
* Glycine <=> Ammonia. Glycine + Tetrahydrofolate + NAD+ <=> 5,10-Methylenetetrahydrofolate + Ammonia + CO2 + NADH + H+ (R01221, EC 1.4.1.27). Catalysed by glycine cleavage system P protein (glycine dehydrogenase): AHML_09525; dihydrolipoyl dehydrogenase: AHML_20460; glycine cleavage system T protein (aminomethyltransferase): gcvT (AHML_09515); glycine cleavage system H protein: AHML_09520.
* D-Fructose 6-phosphate <=> D-Mannose 6-phosphate. D-Mannose 6-phosphate <=> D-Fructose 6-phosphate (R00772, EC 5.3.1.8). Catalysed by mannose-6-phosphate isomerase: AHML_07755.
* D-Mannose 6-phosphate <=> D-Mannose 1-phosphate (R01818, EC 5.4.2.8). Catalysed by phosphomannomutase: AHML_15520.
* D-Mannose 1-phosphate <=> GDP-mannose. GTP + D-Mannose 1-phosphate <=> Diphosphate + GDP-mannose (R00885, EC 2.7.7.13). Catalysed by mannose-1-phosphate guanylyltransferase: AHML_15530.
* Anthraniloyl-CoA <=> 2-Methylquinolin-4-ol. Anthraniloyl-CoA + 2 Malonyl-CoA <=> 2-Methylquinolin-4-ol + 3 CO2 + 3 CoA (R12049, EC 2.3.1.-). Catalysed by acyl carrier protein: acpP (AHML_11675), AHML_18125, AHML_18130.
* Indoleglycerol phosphate <=> Indole. Indoleglycerol phosphate <=> Indole + D-Glyceraldehyde 3-phosphate (R02340, EC 4.2.1.20). Catalysed by tryptophan synthase alpha chain: trpA; tryptophan synthase beta chain: AHML_15675.
* L-Methionine <=> S-Adenosyl-L-methionine. Orthophosphate + Diphosphate + S-Adenosyl-L-methionine <=> ATP + L-Methionine + H2O (R00177, EC 2.5.1.6). Catalysed by S-adenosylmethionine synthetase: AHML_16820.
* Prephenate <=> L-Arogenate. Oxaloacetate + L-Arogenate <=> L-Aspartate + Prephenate (R01731, EC 2.6.1.57). Catalysed by aromatic-amino-acid transaminase: AHML_03205.
* L-Arogenate <=> L-Phenylalanine. L-Arogenate <=> L-Phenylalanine + H2O + CO2 (R00691, EC 4.2.1.51). Catalysed by chorismate mutase / prephenate dehydratase: AHML_05850.
* L-Lysine <=> Cadaverine. L-Lysine <=> Cadaverine + CO2 (R00462, EC 4.1.1.18). Catalysed by lysine decarboxylase: AHML_06345.
* L-Glutamate + L-Cysteine => gamma-L-Glutamyl-L-cysteine. ATP + L-Glutamate + L-Cysteine <=> ADP + Orthophosphate + gamma-L-Glutamyl-L-cysteine (R00894, EC 6.3.2.2). Catalysed by glutamate---cysteine ligase: AHML_03695.
* trans,trans-Farnesyl diphosphate <=> di-trans,poly-cis-Undecaprenyl diphosphate. trans,trans-Farnesyl diphosphate + 8 Isopentenyl diphosphate <=> di-trans,poly-cis-Undecaprenyl diphosphate + 8 Diphosphate (R06447, EC 2.5.1.31). Catalysed by undecaprenyl diphosphate synthase: AHML_06270.
* trans,trans-Farnesyl diphosphate <=> all-trans-Octaprenyl diphosphate. trans,trans-Farnesyl diphosphate + 5 Isopentenyl diphosphate <=> all-trans-Octaprenyl diphosphate + 5 Diphosphate (R09248, EC 2.5.1.90). Catalysed by octaprenyl-diphosphate synthase: AHML_04700.
* Acyl-carrier protein + Malonyl-CoA <=> Malonyl-[acyl-carrier protein]. Malonyl-CoA + Acyl-carrier protein <=> CoA + Malonyl-[acyl-carrier protein] (R01626, EC 2.3.1.39). Catalysed by [acyl-carrier-protein] S-malonyltransferase: AHML_11685.
* Acetyl-CoA <=> Malonyl-CoA. ATP + Acetyl-CoA + HCO3- <=> ADP + Orthophosphate + Malonyl-CoA (R00742, EC 6.4.1.2). Catalysed by acetyl-CoA carboxylase, biotin carboxylase subunit: AHML_17890; acetyl-CoA carboxylase carboxyl transferase subunit alpha: AHML_06330; acetyl-CoA carboxylase carboxyl transferase subunit beta: AHML_14200; acetyl-CoA carboxylase biotin carboxyl carrier protein: AHML_17885.
* Acetate <=> Acetyl-CoA. ATP + Acetate + CoA <=> AMP + Diphosphate + Acetyl-CoA (R00235, EC 6.2.1.1). Catalysed by acetyl-CoA synthetase: AHML_17870.
* Propanoyl-CoA + Acetyl-CoA <=> 2-Methylacetoacetyl-CoA. Propanoyl-CoA + Acetyl-CoA <=> CoA + 2-Methylacetoacetyl-CoA (R00927, EC 2.3.1.16). Catalysed by acetyl-CoA acyltransferase: fadA, fadI.
* cis-beta-D-Glucosyl-2-hydroxycinnamate <=> cis-2-Hydroxycinnamate. cis-beta-D-Glucosyl-2-hydroxycinnamate + H2O <=> cis-2-Hydroxycinnamate + D-Glucose (R04998, EC 3.2.1.21). Catalysed by beta-glucosidase: AHML_14270.
* Acetaldehyde <=> Acetate. Acetaldehyde + NADP+ + H2O <=> Acetate + NADPH + H+ (R00711, EC 1.2.1.-). Catalysed by aldehyde dehydrogenase: AHML_06595.
* Malonyl-CoA <=> Dodecanoyl-[acyl-carrier protein]. Malonyl-CoA + Acetyl-CoA <=> Dodecanoyl-[acyl-carrier protein] (R11671). Catalysed by 3-oxoacyl-[acyl-carrier protein] reductase: AHML_11680, fabG (AHML_12670), fabG (AHML_18065); [acyl-carrier-protein] S-malonyltransferase: AHML_11685.
* L-Aspartate <=> Oxaloacetate. L-Aspartate + 2-Oxoglutarate <=> Oxaloacetate + L-Glutamate (R00355, EC 2.6.1.1). Catalysed by aspartate aminotransferase: AHML_15015.
* Oxaloacetate <=> Phosphoenolpyruvate. ATP + Oxaloacetate <=> ADP + Phosphoenolpyruvate + CO2 (R00341, EC 4.1.1.49). Catalysed by phosphoenolpyruvate carboxykinase (ATP): AHML_02890.
* Phosphoenolpyruvate + Glycerone <=> Pyruvate + Glycerone phosphate (R01012, EC 2.7.1.121). Catalysed by phosphoenolpyruvate---glycerone phosphotransferase subunit DhaK: AHML_21185.
* Pyruvate <=> Phosphoenolpyruvate. ATP + Pyruvate + H2O <=> AMP + Phosphoenolpyruvate + Orthophosphate (R00199, EC 2.7.9.2). Catalysed by pyruvate, water dikinase: AHML_14280.
* Pyruvate <=> Phosphoenolpyruvate. ATP + Pyruvate <=> ADP + Phosphoenolpyruvate (R00200, EC 2.7.1.40). Catalysed by pyruvate kinase: AHML_00125, AHML_07320, AHML_16460.
* Pyruvate <=> Acetyl-CoA. Pyruvate + CoA + NAD+ <=> Acetyl-CoA + CO2 + NADH + H+ (R00209, EC 1.2.1.104). Catalysed by pyruvate dehydrogenase E1 component: aceE (AHML_20470); dihydrolipoyl dehydrogenase: AHML_20460; pyruvate dehydrogenase E2 component (dihydrolipoyllysine-residue acetyltransferase): AHML_20465.
* Pyruvate <=> Acetyl-CoA. 2 Reduced ferredoxin + Acetyl-CoA + CO2 + 2 H+ <=> 2 Oxidized ferredoxin + Pyruvate + CoA (R01196, EC 1.2.7.1). Catalysed by pyruvate-ferredoxin/flavodoxin oxidoreductase: AHML_08315, AHML_17020.
* 4-Coumarate <=> 4-Hydroxystyrene. 4-Coumarate <=> 4-Hydroxystyrene + CO2 (R02952, EC 4.1.1.102). Catalysed by flavin prenyltransferase: AHML_18785.
* Sinapyl alcohol <=> Syringyl lignin (R03919, EC 1.11.1.21). Catalysed by catalase-peroxidase: AHML_07140.
* L-Tyrosine <=> 3-(4-Hydroxyphenyl)pyruvate. L-Tyrosine + 2-Oxoglutarate <=> 3-(4-Hydroxyphenyl)pyruvate + L-Glutamate (R00734, EC 2.6.1.1, 2.6.1.57, 2.6.1.9). Catalysed by aspartate aminotransferase: AHML_15015; histidinol-phosphate aminotransferase: AHML_12055; aromatic-amino-acid transaminase: AHML_03205.
* Coniferyl alcohol <=> Guaiacyl lignin (R02596, EC 1.11.1.21). Catalysed by catalase-peroxidase: AHML_07140.
* 4-Coumaryl alcohol <=> p-Hydroxyphenyl lignin (R04007, EC 1.11.1.21). Catalysed by catalase-peroxidase: AHML_07140.
* Dimethylallyl diphosphate <=> tRNA containing 6-isopentenyladenosine. Dimethylallyl diphosphate + tRNA adenine <=> Diphosphate + tRNA containing 6-isopentenyladenosine (R01122, EC 2.5.1.75). Catalysed by tRNA dimethylallyltransferase: AHML_04670.
* Dimethylallyl diphosphate <=> 1-Hydroxy-2-methyl-2-butenyl 4-diphosphate. Dimethylallyl diphosphate + 2 Oxidized ferredoxin + H2O <=> 1-Hydroxy-2-methyl-2-butenyl 4-diphosphate + 2 Reduced ferredoxin + 2 H+ (R08210, EC 1.17.7.4). Catalysed by 4-hydroxy-3-methylbut-2-en-1-yl diphosphate reductase: ispH.
* Isochorismate <=> (2S,3S)-2,3-Dihydro-2,3-dihydroxybenzoate. Isochorismate + H2O <=> (2S,3S)-2,3-Dihydro-2,3-dihydroxybenzoate + Pyruvate (R03037, EC 3.3.2.1). Catalysed by bifunctional isochorismate lyase / aryl carrier protein: AHML_13145.
* (2S,3S)-2,3-Dihydro-2,3-dihydroxybenzoate <=> 2,3-Dihydroxybenzoate. (2S,3S)-2,3-Dihydro-2,3-dihydroxybenzoate + NAD+ <=> 2,3-Dihydroxybenzoate + NADH + H+ (R01505, EC 1.3.1.28). Catalysed by 2,3-dihydro-2,3-dihydroxybenzoate dehydrogenase: AHML_13135.
* 2,3-Dihydroxybenzoate <=> Enterochelin. 6 ATP + 3 2,3-Dihydroxybenzoate + 3 L-Serine <=> Enterochelin + 6 AMP + 6 Diphosphate (R07644, EC 6.3.2.14). Catalysed by bifunctional isochorismate lyase / aryl carrier protein: AHML_13145; enterobactin synthetase component D / holo-[acyl-carrier protein] synthase: AHML_13115; 2,3-dihydroxybenzoate---[aryl-carrier protein] ligase: entE (AHML_13150).
* (S)-2-Acetolactate <=> (R)-Acetoin. (S)-2-Acetolactate <=> (R)-Acetoin + CO2 (R02948, EC 4.1.1.5). Catalysed by acetolactate decarboxylase: AHML_06000.
* Diacetyl <=> (S)-Acetoin. Diacetyl + NADH + H+ <=> (S)-Acetoin + NAD+ (R09078, EC 1.1.1.304). Catalysed by meso-butanediol dehydrogenase / (S,S)-butanediol dehydrogenase / diacetyl reductase: AHML_21150.
* L-Valine <=> 3-Methyl-2-oxobutanoic acid. L-Valine + Pyruvate <=> 3-Methyl-2-oxobutanoic acid + L-Alanine (R01215, EC 2.6.1.66). Catalysed by valine--pyruvate aminotransferase: avtA (AHML_00045); alanine-synthesizing transaminase: AHML_13945.
* 2-Oxoglutarate <=> Succinyl-CoA. 2-Oxoglutarate + CoA + NAD+ <=> Succinyl-CoA + CO2 + NADH + H+ (R08549, EC 1.2.1.105). Catalysed by 2-oxoglutarate dehydrogenase E1 component: sucA (AHML_10415); dihydrolipoyl dehydrogenase: AHML_20460; 2-oxoglutarate dehydrogenase E2 component (dihydrolipoamide succinyltransferase): AHML_10420.
* L-Glutamate <=> 2-Oxoglutarate. 2 L-Glutamate + NADP+ <=> L-Glutamine + 2-Oxoglutarate + NADPH + H+ (R00114, EC 1.4.1.13). Catalysed by glutamate synthase (NADPH) large chain: gltB (AHML_14355); glutamate synthase (NADPH) small chain: gltD (AHML_14360).
* L-Glutamate <=> L-Glutamyl 5-phosphate. ATP + L-Glutamate <=> ADP + L-Glutamyl 5-phosphate (R00239, EC 2.7.2.11). Catalysed by glutamate 5-kinase: AHML_18250.
* L-Glutamate <=> N-Acetyl-L-glutamate. Acetyl-CoA + L-Glutamate <=> CoA + N-Acetyl-L-glutamate (R00259, EC 2.3.1.1). Catalysed by amino-acid N-acetyltransferase: AHML_13655.
* N-Acetyl-L-glutamate <=> N-Acetyl-L-glutamate 5-phosphate. ATP + N-Acetyl-L-glutamate <=> ADP + N-Acetyl-L-glutamate 5-phosphate (R02649, EC 2.7.2.8). Catalysed by acetylglutamate kinase: AHML_03045.
* Uroporphyrinogen I <=> Coproporphyrinogen I. Uroporphyrinogen I <=> Coproporphyrinogen I + 4 CO2 (R04972, EC 4.1.1.37). Catalysed by uroporphyrinogen decarboxylase: hemE.
* Heme <=> Heme O. Heme + H2O + trans,trans-Farnesyl diphosphate <=> Heme O + Diphosphate (R07411, EC 2.5.1.141). Catalysed by heme o synthase: AHML_15895.
* Heme <=> Biliverdin-IX-delta. Heme + 3 Reduced acceptor + 3 Oxygen <=> Biliverdin-IX-delta + CO + Fe2+ + 3 Acceptor + 3 H2O (R11816, EC 1.14.99.58). Catalysed by heme oxygenase (biliverdin-IX-beta and delta-forming): AHML_05180.
* 3-Phospho-D-glycerate <=> 3-Phospho-D-glyceroyl phosphate. ATP + 3-Phospho-D-glycerate <=> ADP + 3-Phospho-D-glyceroyl phosphate (R01512, EC 2.7.2.3). Catalysed by phosphoglycerate kinase: pgk (AHML_03985).
* 3-Phospho-D-glycerate <=> 3-Phosphonooxypyruvate. 3-Phospho-D-glycerate + NAD+ <=> 3-Phosphonooxypyruvate + NADH + H+ (R01513, EC 1.1.1.95). Catalysed by D-3-phosphoglycerate dehydrogenase / 2-oxoglutarate reductase: AHML_14490, AHML_17925.
* L-Serine <=> Pyruvate. L-Serine <=> Pyruvate + Ammonia (R00220, EC 4.3.1.17, 4.3.1.19). Catalysed by L-serine dehydratase: AHML_12350, AHML_12355; threonine dehydratase: AHML_21910.
* L-Serine <=> O-Phospho-L-serine. O-Phospho-L-serine + H2O <=> L-Serine + Orthophosphate (R00582, EC 3.1.3.3). Catalysed by phosphoserine phosphatase: AHML_19390.
* O-Phospho-L-serine <=> 3-Phosphonooxypyruvate. O-Phospho-L-serine + 2-Oxoglutarate <=> 3-Phosphonooxypyruvate + L-Glutamate (R04173, EC 2.6.1.52). Catalysed by phosphoserine aminotransferase: AHML_13055.
* L-Cystathionine <=> L-Homocysteine. L-Cystathionine + H2O <=> L-Homocysteine + Ammonia + Pyruvate (R01286, EC 4.4.1.13). Catalysed by cysteine-S-conjugate beta-lyase: AHML_07730, AHML_16740.
* L-Homocysteine <=> L-Methionine. 5-Methyltetrahydrofolate + L-Homocysteine <=> Tetrahydrofolate + L-Methionine (R00946, EC 2.1.1.13). Catalysed by 5-methyltetrahydrofolate--homocysteine methyltransferase: metH (AHML_02230).
* 2-(2'-Methylthio)ethylmalic acid <=> 3-(2'-Methylthio)ethylmalic acid (R08620, EC 4.2.1.170). Catalysed by 3-isopropylmalate/(R)-2-methylmalate dehydratase large subunit: AHML_04465.
* 2-Oxo-5-methylthiopentanoic acid <=> Homomethionine. 2-Oxo-5-methylthiopentanoic acid + L-Amino acid <=> Homomethionine + 2-Oxo acid (R08622, EC 2.6.1.-). Catalysed by branched-chain amino acid aminotransferase: AHML_21920.
* L-Homocysteine <=> L-Methionine. 5-Methyltetrahydropteroyltri-L-glutamate + L-Homocysteine <=> Tetrahydropteroyltri-L-glutamate + L-Methionine (R04405, EC 2.1.1.14). Catalysed by 5-methyltetrahydropteroyltriglutamate--homocysteine methyltransferase: AHML_10560.
* D-Glycerate <=> 2-Phospho-D-glycerate. D-Glycerate + ATP <=> 2-Phospho-D-glycerate + ADP (R08572, EC 2.7.1.165). Catalysed by glycerate 2-kinase: AHML_03300.
* 2-Phospho-D-glycerate <=> Phosphoenolpyruvate. 2-Phospho-D-glycerate <=> Phosphoenolpyruvate + H2O (R00658, EC 4.2.1.11). Catalysed by enolase 1/2/3: AHML_04185.
* 2-Phospho-D-glycerate <=> 3-Phospho-D-glycerate (R01518, EC 5.4.2.12). Catalysed by 2,3-bisphosphoglycerate-independent phosphoglycerate mutase: AHML_01445.
* Ammonia <=> Carbamoyl phosphate. ATP + Ammonia + HCO3- <=> ADP + Carbamoyl phosphate + H2O (R00150, EC 2.7.2.2). Catalysed by carbamate kinase: AHML_12195, AHML_15765, AHML_21560.
* Ammonia <=> L-Glutamine. L-Glutamine + H2O <=> L-Glutamate + Ammonia (R00256, EC 3.5.1.2, 6.3.5.5). Catalysed by glutaminase: AHML_18465; carbamoyl-phosphate synthase large subunit: carB; carbamoyl-phosphate synthase small subunit: AHML_14460.
* L-Proline <=> (S)-1-Pyrroline-5-carboxylate. L-Proline + NAD+ <=> (S)-1-Pyrroline-5-carboxylate + NADH + H+ (R01248, EC 1.5.1.2). Catalysed by pyrroline-5-carboxylate reductase: AHML_19285.
* L-Proline <=> (S)-1-Pyrroline-5-carboxylate. L-Proline + NADP+ <=> (S)-1-Pyrroline-5-carboxylate + NADPH + H+ (R01251, EC 1.5.1.2). Catalysed by pyrroline-5-carboxylate reductase: AHML_19285.
* L-Proline <=> (S)-1-Pyrroline-5-carboxylate. L-Proline + Quinone <=> (S)-1-Pyrroline-5-carboxylate + Hydroquinone (R01253, EC 1.5.5.2). Catalysed by RHH-type transcriptional regulator, proline utilization regulon repressor / proline dehydrogenase / delta 1-pyrroline-5-carboxylate dehydrogenase: AHML_03960.
* ATP + Glycerol <=> ADP + sn-Glycerol 3-phosphate (R00847, EC 2.7.1.30). Catalysed by glycerol kinase: glpK (AHML_09060).
* Links Glycerol and Glycerone. Glycerol + NAD+ <=> Glycerone + NADH + H+ (R01034, EC 1.1.1.6). Catalysed by glycerol dehydrogenase: gldA (AHML_10890), gldA (AHML_21170).
* Links Triacylglycerol and 1,2-Diacyl-sn-glycerol. Triacylglycerol + H2O <=> 1,2-Diacyl-sn-glycerol + Fatty acid (R02250, EC 3.1.1.3). Catalysed by triacylglycerol lipase: AHML_02635, AHML_11555.
* CDP-diacylglycerol <=> Phosphatidylserine. CDP-diacylglycerol + L-Serine <=> CMP + Phosphatidylserine (R01800, EC 2.7.8.8). Catalysed by CDP-diacylglycerol---serine O-phosphatidyltransferase: pssA (AHML_01405).
* Phosphatidylserine <=> Phosphatidylethanolamine. Phosphatidylserine <=> Phosphatidylethanolamine + CO2 (R02055, EC 4.1.1.65). Catalysed by phosphatidylserine decarboxylase: AHML_18395, AHML_21525.
* Phosphatidate <=> CDP-diacylglycerol. CTP + Phosphatidate <=> Diphosphate + CDP-diacylglycerol (R01799, EC 2.7.7.41). Catalysed by phosphatidate cytidylyltransferase: AHML_06275.
* Phosphatidate <=> 1-Acyl-sn-glycerol 3-phosphate. Phosphatidate + CoA <=> 1-Acyl-sn-glycerol 3-phosphate + Acyl-CoA (R02241, EC 2.3.1.51). Catalysed by 1-acyl-sn-glycerol-3-phosphate acyltransferase: AHML_19885.
* 1,2-Diacyl-sn-glycerol <=> Phosphatidate. ATP + 1,2-Diacyl-sn-glycerol <=> ADP + Phosphatidate (R02240, EC 2.7.1.107). Catalysed by diacylglycerol kinase (ATP): AHML_14495.
* Links Triacylglycerol and 1,2-Diacyl-sn-glycerol. Triacylglycerol + CoA <=> 1,2-Diacyl-sn-glycerol + Acyl-CoA (R02251, EC 2.3.1.20). Catalysed by wax synthase / diacylglycerol O-acyltransferase: AHML_11585.
* ADP <=> ATP. ATP + NDP <=> ADP + Nucleoside triphosphate (R00331, EC 2.7.4.6). Catalysed by nucleoside-diphosphate kinase: ndk (AHML_09685).

The pathway described above: Biosynthesis of secondary metabolites - Aeromonas hydrophila ML09-119
KEGG pathway ahy01110
